CAKI_1_Zielinski_2017_core (PhysiCelldFBA/dfba_sbml_models): Cholesterol metabolism
Organism: Homo sapiens
15 reactions and 14 genes.
The model file names no subsystems; reactions are grouped by the subsystem or pathway that their identifiers have in BiGG, VMH, KEGG or MetaCyc, so a group may be only a fragment of its pathway.

1. C-4 sterol methyl oxidase (4,4-dimethylzymosterol) (C4STMO1r)
   4,4-dimethylzymosterol + 3 H+ + 3 NADPH + 3 O2 => 4-Methylzymosterol intermediate 1 + 4 H2O + 3 NADP+  (endoplasmic reticulum)
   Genes: MSMO1

2. C-3 sterol dehydrogenase (4-methylzymosterol) (C3STDH1Pr)
   4-Methylzymosterol intermediate 1 + NADP+ => 4-Methylzymosterol intermediate 2 + CO2 + H+ + NADPH  (endoplasmic reticulum)
   Genes: NSDHL

3. C-4 methyl sterol oxidase (C4STMO2Pr)
   4-Methylzymosterol intermediate 2 + NADP+ + O2 => CO2 + H+ + NADPH + zymosterol intermediate 2  (endoplasmic reticulum)
   Genes: NSDHL

4. C-3 sterol keto reductase (zymosterol) (C3STKR2r)
   H+ + NADPH + zymosterol intermediate 2 => NADP+ + zymosterol  (endoplasmic reticulum)
   Genes: HSD17B4

5. 3-beta-hydroxysteroid-delta(8),delta(7)-isomerase (EBP1r), EC 5.3.3.5
   zymosterol => Cholesta-7,24-dien-3beta-ol  (endoplasmic reticulum)
   Genes: EBP

6. 24-dehydrocholesterol reductase [Precursor] (DHCR242r)
   Cholesta-7,24-dien-3beta-ol + FADH2 + H+ => FAD + 5alpha-Cholest-7-en-3beta-ol  (endoplasmic reticulum)
   Genes: DHCR24

7. Lathosterol oxidase (LSTO2r), EC 1.14.21.6
   H+ + 5alpha-Cholest-7-en-3beta-ol + NADPH + O2 => 7-Dehydrocholesterol + 2 H2O + NADP+  (endoplasmic reticulum)
   Genes: SC5D

8. 7-dehydrocholesterol reductase (DHCR72r), EC 1.3.1.21
   7-Dehydrocholesterol + H+ + NADPH => Cholesterol + NADP+  (endoplasmic reticulum)
   Genes: DHCR7

9. sterol O-acyltransferase (acyl-Coenzyme A: cholesterol acyltransferase) 1 (SOAT11r)
   R group 1 Coenzyme A homo sapiens + Cholesterol => CoA + cholesterol ester  (endoplasmic reticulum)
   Genes: SOAT1

10. dimethylallyltranstransferase (DMATTx), EC 2.5.1.1
   Dimethylallyl diphosphate + Isopentenyl diphosphate => Geranyl diphosphate + Diphosphate  (peroxisome)
   Genes: FDPS

11. geranyltranstransferase (GRTTx), EC 2.5.1.10
   Geranyl diphosphate + Isopentenyl diphosphate => Farnesyl diphosphate + Diphosphate  (peroxisome)
   Genes: FDPS

12. hydroxymethylglutaryl-CoA lyase (HMGLm), EC 4.1.3.4
   Hydroxymethylglutaryl-CoA => Acetoacetate + Acetyl-CoA  (mitochondrion)
   Genes: HMGCL or HMGCLL1

13. cytochrome P450 lanosterol 14-alpha-demethylase (LNS14DMr)
   2 H+ + Lanosterol + 3 NADPH + 3 O2 => 4,4-dimethylcholesta-8,14,24-trienol + Formate + 4 H2O + 3 NADP+  (endoplasmic reticulum)
   Genes: CYP51A1

14. Squalene synthase (SQLSr), EC 2.5.1.21
   2 Farnesyl diphosphate + H+ + NADPH => NADP+ + 2 Diphosphate + Squalene  (endoplasmic reticulum)
   Genes: FDFT1

15. Squalene epoxidase, endoplasmic reticular (NADP) (SQLEr), EC 1.14.13.132, 1.14.14.17, 1.14.99.7
   H+ + NADPH + O2 + Squalene => (S)-Squalene-2,3-epoxide + H2O + NADP+  (endoplasmic reticulum)
   Genes: SQLE

Genes: NSDHL, HSD17B4, MSMO1, DHCR24, DHCR7, FDPS, EBP, HMGCL, HMGCLL1, CYP51A1, SC5D, SOAT1, SQLE, FDFT1